One subsystem of AGORA2 Salmonella enterica subsp enterica serovar Enteritidis str 543463 22 17, a genome-scale metabolic model of Salmonella enterica subsp enterica serovar Enteritidis str 543463 22 17, version 2.01: 24 reactions and 33 genes.

- Aminoacetaldehyde + H2O + NAD+ ⇌ Glycine + 2 H+ + NADH in the cytosol. aldehyde dehydrogenase (aminoacetaldehyde, nad[c]) (EC 1.2.1.3), encoded by SEEE2217_RS36220.
- CO2 + NADH + Succinyl-CoA → 2-Oxoglutarate + CoA + NAD+ in the cytosol. 2-Oxogluterate synthase (EC 1.2.4.2, 1.8.1.4, 2.3.1.61), encoded by SEEE2217_RS40385 or SEEE2217_RS40380.
- D-Glyceraldehyde + H+ + NADH ⇌ Glycerol + NAD+ in the cytosol. alcohol dehydrogenase (glycerol) (EC 1.1.1.1), encoded by SEEE2217_RS25200 or SEEE2217_RS46100 or SEEE2217_RS30985.
- H2O + (S)-lactaldehyde + NAD+ → 2 H+ + L-lactate + NADH in the cytosol. Lactaldehyde Dehydrogenase (EC 1.2.1.22), encoded by SEEE2217_RS44900 or SEEE2217_RS34630.
- 2 Ferricytochrome c + L-lactate → 2 Ferrocytochrome C + 2 H+ + Pyruvate in the cytosol. L-Lactate dehydrogenase, irreversible, encoded by SEEE2217_RS44830.
- D-lactate + NAD+ ⇌ H+ + NADH + Pyruvate in the cytosol. D-Lactate Dehydrogenase (EC 1.1.1.28), encoded by SEEE2217_RS43575 or SEEE2217_RS30235.
- CoA + Pyruvate → Acetyl-CoA + Formate in the cytosol. pyruvate formate lyase (EC 2.3.1.54), encoded by (SEEE2217_RS36770 or SEEE2217_RS38750 or SEEE2217_RS34270 or SEEE2217_RS26175) or (SEEE2217_RS26185 or SEEE2217_RS38745 or SEEE2217_RS34265).
- Acetaldehyde + CoA + NAD+ ⇌ Acetyl-CoA + H+ + NADH in the cytosol. acetaldehyde dehydrogenase (acetylating) (EC 1.2.1.10), encoded by SEEE2217_RS32650 or SEEE2217_RS25200.
- Acetyl-CoA + Carboxybiotin-carboxyl-carrier protein → Holocarboxylase (biotin covalent bound to Lys residue of apoC) + Malonyl-CoA in the cytosol. Acetyl-CoA:carbon-dioxide ligase (ADP-forming) (EC 6.4.1.2), encoded by SEEE2217_RS40220 and SEEE2217_RS27435.
- Acetyl-CoA + CO2 + Reduced ferredoxin ⇌ CoA + Oxidized ferredoxin + H+ + Pyruvate in the cytosol. Pyruvate-flavodoxin oxidoreductase (EC 1.2.7.-) (EC 1.2.7.1), encoded by SEEE2217_RS43590.
- H2O + Pyruvate + Ubiquinone-8 → Acetate + CO2 + Ubiquinol-8 in the cytosol. pyruvate oxidase (EC 1.2.2.2), encoded by SEEE2217_RS38480.
- Acetate + ATP ⇌ Acetyl phosphate + ADP in the cytosol. acetate kinase (EC 2.7.2.1), encoded by SEEE2217_RS36775 or SEEE2217_RS27285.
- Acetyl phosphate + H2O → Acetate + H+ + phosphate in the cytosol. acylphosphatase (2) (EC 3.6.1.7), encoded by SEEE2217_RS43975.
- Acetyl-CoA + phosphate ⇌ Acetyl phosphate + CoA in the cytosol. phosphotransacetylase (EC 2.3.1.8), encoded by SEEE2217_RS27290.
- H+ + Pyruvate → Acetaldehyde + CO2 in the cytosol. pyruvate decarboxylase (EC 4.1.1.1), encoded by SEEE2217_RS32355.
- L-lactate + Ubiquinone-8 → Pyruvate + Ubiquinol-8 in the cytosol. L-Lactate dehydrogenase (ubiquinone) (EC 1.1.2.3), encoded by SEEE2217_RS44830.
- L-lactate + Menaquinone 8 → Menaquinol 8 + Pyruvate in the cytosol. L-Lactate dehydrogenase (menaquinone) (EC 1.1.2.3), encoded by SEEE2217_RS44830.
- L-malate + NADP+ → CO2 + NADPH + Pyruvate in the cytosol. Malic Enzyme (NADP) (EC 1.1.1.40), encoded by SEEE2217_RS32690.
- Dihydroxyacetone phosphate → methylglyoxal + phosphate in the cytosol. Methylglyoxal Synthase (EC 4.2.3.3), encoded by SEEE2217_RS25870.
- Reduced glutathione + methylglyoxal → (R)-S-lactoylglutathionate(1-) in the cytosol. Lactoylglutathione Lyase (EC 4.4.1.5), encoded by SEEE2217_RS42555.
- H2O + (R)-S-lactoylglutathionate(1-) → Reduced glutathione + H+ + D-lactate in the cytosol. Hydroxyacylglutathione Hydrolase (EC 3.1.2.6), encoded by SEEE2217_RS33555.
- 2 Ferricytochrome c + D-lactate → 2 Ferrocytochrome C + 2 H+ + Pyruvate in the cytosol. D-Lactate dehydrogenase irreversible (EC 1.1.2.4, 1.1.2.5), encoded by SEEE2217_RS43575 or SEEE2217_RS30235.
- D-lactate + Ubiquinone-8 → Pyruvate + Ubiquinol-8 in the cytosol. D-lactate dehydrogenase (EC 1.1.2.4), encoded by SEEE2217_RS30235 or SEEE2217_RS43575.
- H+ + Oxaloacetate + phosphate ⇌ CO2 + H2O + Phosphoenolpyruvate in the cytosol. phosphoenolpyruvate carboxylase, reversible (EC 4.1.1.31), encoded by SEEE2217_RS34245.

Subsystem: Pyruvate metabolism